Generated from BioCyc Pathway/Genome Database (AgileBioFoundry/synelcyc): PWY-6123, DENOVOPURINE2-PWY, PWY-6124, PWY-841
Organism: an organism or community that the file does not name
4 reactions and 3 genes.

reaction | equation | compartment | EC | gene rule | PMID
1-(5-Phosphoribosyl)-5-amino-4-carboxyimidazole:L-aspartate ligase | ATP + 5-amino-1-(5-phospho-D-ribosyl)imidazole-4-carboxylate + L-aspartate => H+ + ADP + phosphate + 5'-phosphoribosyl-4-(N-succinocarboxamide)-5-aminoimidazole | CCO-CYTOSOL | 6.3.2.6 | SYNPCC7942_0927 | -
1-(5'-Phosphoribosyl)-5-amino-4-(N-succinocarboxamide)-imidazole | 5'-phosphoribosyl-4-(N-succinocarboxamide)-5-aminoimidazole => fumarate + 5-amino-1-(5-phospho-D-ribosyl)imidazole-4-carboxamide | CCO-CYTOSOL | 4.3.2.2 | SYNPCC7942_0315 | -
10-Formyltetrahydrofolate:5'-phosphoribosyl-5-amino-4- | a 10-formyltetrahydrofolate + 5-amino-1-(5-phospho-D-ribosyl)imidazole-4-carboxamide => a tetrahydrofolate + 5-formamido-1-(5-phospho-D-ribosyl)-imidazole-4-carboxamide | CCO-CYTOSOL | 2.1.2.3 | SYNPCC7942_0396 | -
IMP 1,2-hydrolase (decyclizing) | 5-formamido-1-(5-phospho-D-ribosyl)-imidazole-4-carboxamide => IMP + H2O | CCO-CYTOSOL | 3.5.4.10 | SYNPCC7942_0396 | -